A KEGG organism pathway
Organism: Mycobacterium tuberculosis Haarlem (Prokaryotes > Bacteria > Actinomycetota > Mycobacterium)
Projected from a reference pathway through KEGG orthologs, so not all of it need apply to this organism.

[Reaction sequence 1]
1) Cob(II)yrinate a,c diamide => Adenosyl cobyrinate a,c diamide. 2 ATP + 2 Cob(II)yrinate a,c diamide + [Reduced NADPH---hemoprotein reductase] <=> 2 Triphosphate + 2 Adenosyl cobyrinate a,c diamide + [Oxidized NADPH---hemoprotein reductase] (R12184, EC 2.5.1.17). Catalysed by cob(I)alamin adenosyltransferase: TBHG_01299; cob(I)alamin adenosyltransferase: TBHG_02779.
2) Adenosyl cobyrinate a,c diamide => Adenosyl cobyrinate hexaamide. Adenosyl cobyrinate a,c diamide + 4 L-Glutamine + 4 ATP + 4 H2O <=> Adenosyl cobyrinate hexaamide + 4 L-Glutamate + 4 Orthophosphate + 4 ADP (R05225, EC 6.3.5.10). Catalysed by adenosylcobyric acid synthase: TBHG_00255.
3) Adenosyl cobyrinate hexaamide => Adenosyl cobinamide. ATP + Adenosyl cobyrinate hexaamide + (R)-1-Aminopropan-2-ol <=> ADP + Orthophosphate + Adenosyl cobinamide (R07302, EC 6.3.1.10). Catalysed by adenosylcobinamide-phosphate synthase: TBHG_02188.
4) Adenosyl cobinamide => Adenosyl cobinamide phosphate. Adenosyl cobinamide + ATP <=> Adenosyl cobinamide phosphate + ADP (R05221, EC 2.7.1.156). Catalysed by adenosylcobinamide kinase / adenosylcobinamide-phosphate guanylyltransferase: TBHG_00254. Alternatively: Adenosyl cobinamide + GTP <=> Adenosyl cobinamide phosphate + GDP (R06558, EC 2.7.1.156). Catalysed by adenosylcobinamide kinase / adenosylcobinamide-phosphate guanylyltransferase: TBHG_00254.
Alternative to steps 3-4: Adenosyl cobyrinate hexaamide => Adenosyl cobinamide phosphate. Adenosyl cobyrinate hexaamide + D-1-Aminopropan-2-ol O-phosphate + ATP <=> Adenosyl cobinamide phosphate + ADP + Orthophosphate (R06529, EC 6.3.1.10). Catalysed by adenosylcobinamide-phosphate synthase: TBHG_02188.
5) Adenosyl cobinamide phosphate => Adenosine-GDP-cobinamide. Adenosyl cobinamide phosphate + GTP <=> Adenosine-GDP-cobinamide + Diphosphate (R05222, EC 2.7.7.62). Catalysed by adenosylcobinamide kinase / adenosylcobinamide-phosphate guanylyltransferase: TBHG_00254.
6) New starting compound: Dimethylbenzimidazole => N1-(5-Phospho-alpha-D-ribosyl)-5,6-dimethylbenzimidazole. Nicotinate D-ribonucleotide + Dimethylbenzimidazole <=> Nicotinate + N1-(5-Phospho-alpha-D-ribosyl)-5,6-dimethylbenzimidazole + H+ (R04148, EC 2.4.2.21). Catalysed by nicotinate-nucleotide--dimethylbenzimidazole phosphoribosyltransferase: TBHG_02159.
7) N1-(5-Phospho-alpha-D-ribosyl)-5,6-dimethylbenzimidazole => alpha-Ribazole. N1-(5-Phospho-alpha-D-ribosyl)-5,6-dimethylbenzimidazole + H2O <=> alpha-Ribazole + Orthophosphate (R04594, EC 3.1.3.73). Catalysed by ribonuclease H / adenosylcobalamin/alpha-ribazole phosphatase: TBHG_02181.
8) Adenosine-GDP-cobinamide + alpha-Ribazole => Cobamide coenzyme. Cobamide coenzyme + GMP <=> Adenosine-GDP-cobinamide + alpha-Ribazole (R05223, EC 2.7.8.26). Catalysed by adenosylcobinamide-GDP ribazoletransferase: TBHG_02160.

[Reaction sequence 2]
1) L-Glutamyl-tRNA(Glu) => (S)-4-Amino-5-oxopentanoate. L-Glutamyl-tRNA(Glu) + NADPH + H+ <=> (S)-4-Amino-5-oxopentanoate + tRNA(Glu) + NADP+ (R04109, EC 1.2.1.70). Catalysed by glutamyl-tRNA reductase: TBHG_00508.
2) (S)-4-Amino-5-oxopentanoate => 5-Aminolevulinate. 5-Aminolevulinate <=> (S)-4-Amino-5-oxopentanoate (R02272, EC 5.4.3.8). Catalysed by glutamate-1-semialdehyde 2,1-aminomutase: TBHG_00523.
3) 5-Aminolevulinate => Porphobilinogen. 2 5-Aminolevulinate <=> Porphobilinogen + 2 H2O (R00036, EC 4.2.1.24). Catalysed by porphobilinogen synthase: TBHG_00511.
4) Porphobilinogen => Hydroxymethylbilane. 4 Porphobilinogen + H2O <=> Hydroxymethylbilane + 4 Ammonia (R00084, EC 2.5.1.61). Catalysed by hydroxymethylbilane synthase: TBHG_00509.
5) Hydroxymethylbilane => Uroporphyrinogen III. Hydroxymethylbilane <=> Uroporphyrinogen III + H2O (R03165, EC 4.2.1.75). Catalysed by uroporphyrinogen-III synthase: TBHG_00260; uroporphyrinogen III methyltransferase / synthase: TBHG_00510.
6) Uroporphyrinogen III => Coproporphyrinogen III. Uroporphyrinogen III <=> Coproporphyrinogen III + 4 CO2 (R03197, EC 4.1.1.37). Catalysed by uroporphyrinogen decarboxylase: TBHG_02614.
7) Coproporphyrinogen III => Coproporphyrin III. Coproporphyrinogen III + 3 Oxygen <=> Coproporphyrin III + 3 Hydrogen peroxide (R04178, EC 1.3.3.15). Catalysed by protoporphyrinogen/coproporphyrinogen III oxidase: TBHG_02613.
8) Coproporphyrin III => Fe-coproporphyrin III. Fe-coproporphyrin III + 2 H+ <=> Coproporphyrin III + Fe2+ (R11329, EC 4.99.1.9). Catalysed by protoporphyrin/coproporphyrin ferrochelatase: TBHG_01464.
9) Fe-coproporphyrin III => Heme. Fe-coproporphyrin III + 2 Hydrogen peroxide <=> Heme + 2 CO2 + 4 H2O (R11522, EC 1.3.98.5). Catalysed by hydrogen peroxide-dependent heme synthase: TBHG_02612.

[Reaction sequence 3]
1) L-Glutamyl-tRNA(Glu) => (S)-4-Amino-5-oxopentanoate. Reaction R04109 (TBHG_00508), as in step 1 of reaction sequence 2.
2) (S)-4-Amino-5-oxopentanoate => 5-Aminolevulinate. Reaction R02272 (TBHG_00523), as in step 2 of reaction sequence 2.
3) 5-Aminolevulinate => Porphobilinogen. Reaction R00036 (TBHG_00511), as in step 3 of reaction sequence 2.
4) Porphobilinogen => Hydroxymethylbilane. Reaction R00084 (TBHG_00509), as in step 4 of reaction sequence 2.
5) Hydroxymethylbilane => Uroporphyrinogen III. Reaction R03165 (TBHG_00260, TBHG_00510), as in step 5 of reaction sequence 2.
6) Uroporphyrinogen III => Precorrin 2. 2 S-Adenosyl-L-methionine + Uroporphyrinogen III <=> 2 S-Adenosyl-L-homocysteine + Precorrin 2 (R03194, EC 2.1.1.107). Catalysed by uroporphyrin-III C-methyltransferase / precorrin-2 dehydrogenase / sirohydrochlorin ferrochelatase: TBHG_02777; uroporphyrinogen III methyltransferase / synthase: TBHG_00510.
7) Precorrin 2 => Sirohydrochlorin. Precorrin 2 + NAD+ <=> Sirohydrochlorin + NADH + H+ (R03947, EC 1.3.1.76). Catalysed by uroporphyrin-III C-methyltransferase / precorrin-2 dehydrogenase / sirohydrochlorin ferrochelatase: TBHG_02777.
8) Sirohydrochlorin => Siroheme. Siroheme + 2 H+ <=> Fe2+ + Sirohydrochlorin (R02864, EC 4.99.1.4). Catalysed by uroporphyrin-III C-methyltransferase / precorrin-2 dehydrogenase / sirohydrochlorin ferrochelatase: TBHG_02777.

[Reaction sequence 4 (genes listed for only part of it)]
1) Uroporphyrinogen III => Precorrin 2. Reaction R03194 (TBHG_02777, TBHG_00510), as in step 6 of reaction sequence 3.
2) Precorrin 2 => Precorrin 3A. S-Adenosyl-L-methionine + Precorrin 2 <=> S-Adenosyl-L-homocysteine + Precorrin 3A + H+ (R03948, EC 2.1.1.130). Catalysed by precorrin-2 C20-methyltransferase / precorrin-3B C17-methyltransferase: TBHG_02024.
3) Precorrin 3A => Precorrin 3B. Precorrin 3A + Oxygen + NADH + H+ <=> Precorrin 3B + NAD+ + H2O (R05217, EC 1.14.13.83). Catalysed by precorrin-3B synthase: TBHG_02022.
4) Precorrin 3B => Precorrin 4. S-Adenosyl-L-methionine + Precorrin 3B <=> S-Adenosyl-L-homocysteine + Precorrin 4 (R05180, EC 2.1.1.131). Catalysed by precorrin-2 C20-methyltransferase / precorrin-3B C17-methyltransferase: TBHG_02024.
5) Precorrin 4 => Precorrin 5. S-Adenosyl-L-methionine + Precorrin 4 <=> S-Adenosyl-L-homocysteine + Precorrin 5 (R05181, EC 2.1.1.133). Catalysed by precorrin-4/cobalt-precorrin-4 C11-methyltransferase: TBHG_02029.
6) Precorrin 5 => Precorrin 6X. Reaction R05219. No gene is listed for this step.
7) Precorrin 6X => Precorrin 6Y. Precorrin 6Y + NADP+ <=> Precorrin 6X + NADPH + H+ (R05150, EC 1.3.1.54). Catalysed by precorrin-6A/cobalt-precorrin-6A reductase: TBHG_02028.
8) Precorrin 6Y => Precorrin 8X. 2 S-Adenosyl-L-methionine + Precorrin 6Y <=> 2 S-Adenosyl-L-homocysteine + Precorrin 8X + CO2 (R05149, EC 2.1.1.132). Catalysed by precorrin-6B C5,15-methyltransferase / cobalt-precorrin-6B C5,C15-methyltransferase: TBHG_02030.
9) Precorrin 8X <=> Hydrogenobyrinate (R05177, EC 5.4.99.61). Catalysed by precorrin-8X/cobalt-precorrin-8 methylmutase: TBHG_02023.
10) Hydrogenobyrinate => Hydrogenobyrinate a,c diamide. Hydrogenobyrinate + 2 L-Glutamine + 2 ATP + 2 H2O <=> Hydrogenobyrinate a,c diamide + 2 Orthophosphate + 2 L-Glutamate + 2 ADP (R05224, EC 6.3.5.9). Catalysed by cobyrinic acid a,c-diamide synthase: TBHG_02778.
11) Hydrogenobyrinate a,c diamide => Cob(II)yrinate a,c diamide. Hydrogenobyrinate a,c diamide + Cobalt ion + ATP + H2O <=> Cob(II)yrinate a,c diamide + Orthophosphate + ADP + H+ (R05227, EC 6.6.1.2). Catalysed by cobaltochelatase CobN: TBHG_02020.

[Reaction sequence 5 (genes listed for only part of it)]
1) L-Glutamate => L-Glutamyl-tRNA(Glu). tRNA(Glu) + L-Glutamate + ATP <=> L-Glutamyl-tRNA(Glu) + Diphosphate + AMP (R05578, EC 6.1.1.17). Catalysed by glutamyl-tRNA synthetase: TBHG_02922.
2) L-Glutamyl-tRNA(Glu) => (S)-4-Amino-5-oxopentanoate. Reaction R04109 (TBHG_00508), as in step 1 of reaction sequence 2.
3) (S)-4-Amino-5-oxopentanoate => 5-Aminolevulinate. Reaction R02272 (TBHG_00523), as in step 2 of reaction sequence 2.
4) 5-Aminolevulinate => Porphobilinogen. Reaction R00036 (TBHG_00511), as in step 3 of reaction sequence 2.
5) Porphobilinogen => Hydroxymethylbilane. Reaction R00084 (TBHG_00509), as in step 4 of reaction sequence 2.
6) Hydroxymethylbilane => Uroporphyrinogen III. Reaction R03165 (TBHG_00260, TBHG_00510), as in step 5 of reaction sequence 2.
7) Uroporphyrinogen III => Coproporphyrinogen III. Reaction R03197 (TBHG_02614), as in step 6 of reaction sequence 2.
8) Coproporphyrinogen III => Protoporphyrinogen IX. Reaction R03220 or R06895. No gene is listed for this step.
9) Protoporphyrinogen IX => Protoporphyrin. Protoporphyrinogen IX + 3 Oxygen <=> Protoporphyrin + 3 Hydrogen peroxide (R03222, EC 1.3.3.4). Catalysed by protoporphyrinogen/coproporphyrinogen III oxidase: TBHG_02613.
10) Protoporphyrin => Heme. Protoporphyrin + Fe2+ <=> Heme + 2 H+ (R00310, EC 4.98.1.1). Catalysed by protoporphyrin/coproporphyrin ferrochelatase: TBHG_01464.

[Further reactions]
Cobalt-sirohydrochlorin => Cobalt-factor III. Cobalt-sirohydrochlorin + S-Adenosyl-L-methionine <=> Cobalt-factor III + S-Adenosyl-L-homocysteine (R05808, EC 2.1.1.151). Catalysed by precorrin-2 C20-methyltransferase / precorrin-3B C17-methyltransferase: TBHG_02024.
Cobalt-precorrin 4 => Cobalt-precorrin 5A. Cobalt-precorrin 4 + S-Adenosyl-L-methionine <=> Cobalt-precorrin 5A + S-Adenosyl-L-homocysteine (R05810, EC 2.1.1.271). Catalysed by precorrin-4/cobalt-precorrin-4 C11-methyltransferase: TBHG_02029.
Cobalt-precorrin 6 => Cobalt-dihydro-precorrin 6. Cobalt-precorrin 6 + NADH + H+ <=> Cobalt-dihydro-precorrin 6 + NAD+ (R05812, EC 1.3.1.106). Catalysed by precorrin-6A/cobalt-precorrin-6A reductase: TBHG_02028.
Cobalt-dihydro-precorrin 6 => Cobalt-precorrin 7. Cobalt-dihydro-precorrin 6 + S-Adenosyl-L-methionine <=> Cobalt-precorrin 7 + S-Adenosyl-L-homocysteine + CO2 (R07774, EC 2.1.1.196). Catalysed by precorrin-6B C5,15-methyltransferase / cobalt-precorrin-6B C5,C15-methyltransferase: TBHG_02030.
Cobalt-precorrin 7 => Cobalt-precorrin 8. Cobalt-precorrin 7 + S-Adenosyl-L-methionine <=> Cobalt-precorrin 8 + S-Adenosyl-L-homocysteine (R07775, EC 2.1.1.289). Catalysed by precorrin-6B C5,15-methyltransferase / cobalt-precorrin-6B C5,C15-methyltransferase: TBHG_02030.
Cobalt-precorrin 8 <=> Cobyrinate (R05814, EC 5.4.99.60). Catalysed by precorrin-8X/cobalt-precorrin-8 methylmutase: TBHG_02023.
Cobyrinate => Cob(II)yrinate a,c diamide. Cobyrinate + 2 L-Glutamine + 2 ATP + 2 H2O <=> Cob(II)yrinate a,c diamide + 2 L-Glutamate + 2 ADP + 2 Orthophosphate (R05815, EC 6.3.5.11). Catalysed by cobyrinic acid a,c-diamide synthase: TBHG_02778.
Cob(I)yrinate a,c diamide => Adenosyl cobyrinate a,c diamide. Cob(I)yrinate a,c diamide + ATP <=> Adenosyl cobyrinate a,c diamide + Triphosphate (R05220, EC 2.5.1.17). Catalysed by cob(I)alamin adenosyltransferase: TBHG_01299; cob(I)alamin adenosyltransferase: TBHG_02779.
Uroporphyrinogen I => Coproporphyrinogen I. Uroporphyrinogen I <=> Coproporphyrinogen I + 4 CO2 (R04972, EC 4.1.1.37). Catalysed by uroporphyrinogen decarboxylase: TBHG_02614.
Protoporphyrin => Magnesium protoporphyrin. ATP + Protoporphyrin + Magnesium cation + H2O <=> ADP + Orthophosphate + Magnesium protoporphyrin + 2 H+ (R03877, EC 6.6.1.1). Catalysed by magnesium chelatase subunit D: TBHG_02780; magnesium chelatase subunit I: TBHG_00942.
Fe2+ => Fe3+. Oxygen + 4 Fe2+ + 4 H+ <=> 4 Fe3+ + 2 H2O (R00078, EC 1.16.3.1). Catalysed by bacterioferritin: TBHG_01831; bacterioferritin B: TBHG_03779; multicopper oxidase: TBHG_00834.
Biliverdin => Bilirubin. Bilirubin + Oxidised coenzyme F420-(gamma-Glu)n <=> Biliverdin + Reduced coenzyme F420-(gamma-Glu)n (R12481, EC 1.3.98.-). Catalysed by F420H(2)-dependent biliverdin reductase: TBHG_02032.
Heme => Heme O. Heme + H2O + trans,trans-Farnesyl diphosphate <=> Heme O + Diphosphate (R07411, EC 2.5.1.141). Catalysed by heme o synthase: TBHG_01429.
Heme O => Heme A. Heme O + H2O + 2 Acceptor <=> Heme A + 2 Reduced acceptor (R07412, EC 1.17.99.9). Catalysed by heme a synthase: TBHG_01434.
Cob(I)alamin => Cobamide coenzyme. ATP + Cob(I)alamin <=> Triphosphate + Cobamide coenzyme (R01492, EC 2.5.1.17). Catalysed by cob(I)alamin adenosyltransferase: TBHG_01299; cob(I)alamin adenosyltransferase: TBHG_02779.
Cobinamide => Adenosyl cobinamide. ATP + Cobinamide <=> Triphosphate + Adenosyl cobinamide (R07268, EC 2.5.1.17). Catalysed by cob(I)alamin adenosyltransferase: TBHG_01299; cob(I)alamin adenosyltransferase: TBHG_02779.

[Compounds on the reference map, across all species]
L-Glutamate; Heme; Glycine; L-Threonine; Cobamide coenzyme; 5-Aminolevulinate; Bilirubin; Biliverdin; Cytochrome c; Cob(II)alamin; Siroheme; Cob(I)alamin; Porphobilinogen; Aquacob(III)alamin; Hydroxymethylbilane; Uroporphyrinogen III; Protoporphyrinogen IX; Hemoglobin; Chlorophyllide; Protoporphyrin; Precorrin 2; Uroporphyrin III; 4,5-Dioxopentanoate; Cyanocobalamin; Protochlorophyllide; L-Glutamyl-tRNA(Glu); Transferrin[Fe(II)]2; Dimethylbenzimidazole; Transferrin[Fe(III)]2; (R)-1-Aminopropan-2-ol; Coproporphyrinogen III; Aminoimidazole ribotide; Magnesium protoporphyrin; (S)-4-Amino-5-oxopentanoate; D-1-Aminopropan-2-ol O-phosphate; Magnesium protoporphyrin monomethyl ester; N1-(5-Phospho-alpha-D-ribosyl)-5,6-dimethylbenzimidazole; Chlorophyll a; Chlorophyll b; Uroporphyrinogen I; Uroporphyrin I; Coproporphyrinogen I; Coproporphyrin I; Coproporphyrin III; Precorrin 3A; Cobyrinate; Cobinamide; alpha-Ribazole; Coenzyme F430; Sirohydrochlorin; Apoferritin; Apotransferrin; Oxyhemoglobin; Myoglobin; Cytochrome a; Catalase; Peroxidase; (3Z)-Phycocyanobilin; Bilirubin beta-diglucuronide; L-Urobilinogen; I-Urobilinogen; D-Urobilinogen; L-Urobilin; Urobilin; D-Urobilin; Pheophytin a; Bacteriopheophytin; (3Z)-Phycoerythrobilin; (3Z)-Phytochromobilin; Precorrin 6Y; Precorrin 6X; Hydrogenobyrinate; Precorrin 3B; Precorrin 4; Precorrin 8X; Precorrin 5; Hydrogenobyrinate a,c diamide; Cob(II)yrinate a,c diamide; Cob(I)yrinate a,c diamide; Adenosyl cobyrinate a,c diamide; Adenosyl cobyrinate hexaamide; Adenosyl cobinamide; Adenosyl cobinamide phosphate; Adenosine-GDP-cobinamide; Bacteriochlorophyll a; Bacteriochlorophyll b; Cobalt-sirohydrochlorin; Cobalt-precorrin 4; Cobalt-precorrin 6; Cobalt-dihydro-precorrin 6; Cobalt-precorrin 8; 15,16-Dihydrobiliverdin; 13(1)-Hydroxy-magnesium-protoporphyrin IX 13-monomethyl ester; 13(1)-Oxo-magnesium-protoporphyrin IX 13-monomethyl ester; Divinylprotochlorophyllide; Divinyl chlorophyllide a; Divinylchlorophyll a; Zn-Bacteriochlorophyll a; L-Threonine O-3-phosphate; Fe2+; Fe3+; Heme A; Heme O; Cobalt-precorrin 5A; Cobalt-precorrin 5B; Cobalt-precorrin 7; 7(1)-Hydroxychlorophyllide a; Chlorophyllide b; Cobalt-factor III; Pheophorbide a; Red chlorophyll catabolite; Pyropheophorbide a; Primary fluorescent chlorophyll catabolite; 7(1)-Hydroxychlorophyll a; 3-Vinylbacteriochlorophyllide a; 3-Hydroxyethylbacteriochlorophyllide a; 3-Hydroxyethylchlorophyllide a; Bacteriochlorophyllide a; Bacteriochlorophyllide b; 8-Ethyl-12-methyl-3-vinylbacteriochlorophyllide d; Bacteriochlorophyllide d; Bacteriochlorophyllide c; Bacteriochlorophyll d; Bacteriochlorophyll c; Ferritin; 5-Oxo-delta-bilirubin; Geranylgeranyl bacteriochlorophyllide a; Fe-coproporphyrin III; 8,12-Diethyl-3-vinylbacteriochlorophyllide d; 12-Ethyl-8-propyl-3-vinylbacteriochlorophyllide d; 12-Ethyl-8-isobutyl-3-vinylbacteriochlorophyllide d; 8-Ethyl-12-methylbacteriochlorophyllide d; 8,12-Diethylbacteriochlorophyllide d; 12-Ethyl-8-propylbacteriochlorophyllide d; 12-Ethyl-8-isobutylbacteriochlorophyllide d; Geranylgeranyl bacteriochlorophyllide b; Nickel-sirohydrochlorin; Nickel-sirohydrochlorin a,c-diamide; 15,17(3)-Seco-F430-17(3)-acid; Bacteriochlorophyllide e; Biliverdin-IX-delta; Biliverdin-IX-beta; 5-Hydroxybenzimidazole; 12,18-Didecarboxysiroheme; Dihydro-heme d1; Heme d1; 5-Methoxybenzimidazole; 5-Methoxy-6-methylbenzimidazole

This pathway is Porphyrin metabolism - Mycobacterium tuberculosis Haarlem.
KEGG pathway mtul00860
Class: Metabolism > Metabolism of cofactors and vitamins

Porphyrins are a group of chemical compounds with the backbone ring structure consisting of four linked pyrrole units. Metal complexes of porphyrins, as well as those of corrinoids with the one-carbon shorter ring structure, play important biological roles. They include iron-containing heme, magnesium-containing chlorophyll, nickel-containing coenzyme F430 and cobalt-containing cobamide (such as vitamin B12 coenzyme) as shown in this map.

[Modules complete in this genome]
Cobalamin biosynthesis, cobyrinate a,c-diamide => cobalamin (M00122)
Siroheme biosynthesis, glutamyl-tRNA => siroheme (M00846)
Heme biosynthesis, bacteria, glutamyl-tRNA => coproporphyrin III => heme (M00926)

[Related pathways]
Purine metabolism; Alanine, aspartate and glutamate metabolism; Glycine, serine and threonine metabolism; Riboflavin metabolism
